Cardiolipin Biosynthesis CL(i-16:0/17:0/i-21:0/a-25:0) (SMP0237999)

Organism: Homo sapiens
Category: Metabolite Pathway / Metabolic

Description
Cardiolipin (CL) is an important component of the inner mitochondrial membrane where it constitutes about 20% of the total lipid composition. It is essential for the optimal function of numerous enzymes that are involved in mitochondrial energy metabolism (Wikipedia). Cardiolipin biosynthesis occurs mainly in the mitochondria, but there also exists an alternative synthesis route for CDP-diacylglycerol that takes place in the endoplasmic reticulum. This second route may supplement this pathway. All membrane-localized enzymes are coloured dark green in the image. First, dihydroxyacetone phosphate (or glycerone phosphate) from glycolysis is used by the cytosolic enzyme glycerol-3-phosphate dehydrogenase [NAD(+)] to synthesize sn-glycerol 3-phosphate. Second, the mitochondrial outer membrane enzyme glycerol-3-phosphate acyltransferase esterifies an acyl-group to the sn-1 position of sn-glycerol 3-phosphate to form 1-acyl-sn-glycerol 3-phosphate (lysophosphatidic acid or LPA). Third, the enzyme 1-acyl-sn-glycerol-3-phosphate acyltransferase converts LPA into phosphatidic acid (PA or 1,2-diacyl-sn-glycerol 3-phosphate) by esterifying an acyl-group to the sn-2 position of the glycerol backbone. PA is then transferred to the inner mitochondrial membrane to continue cardiolipin synthesis. Fourth, magnesium-dependent phosphatidate cytidylyltransferase catalyzes the conversion of PA into CDP-diacylglycerol. Fifth, CDP-diacylglycerol--glycerol-3-phosphate 3-phosphatidyltransferase synthesizes phosphatidylglycerophosphate (PGP). Sixth, phosphatidylglycerophosphatase and protein-tyrosine phosphatase dephosphorylates PGP to form phosphatidylglycerol (PG). Last, cardiolipin synthase catalyzes the synthesis of cardiolipin by transferring a phosphatidyl group from a second CDP-diacylglycerol to PG. It requires a divalent metal cation cofactor.

Proteins
Glycerol-3-phosphate dehydrogenase [NAD(+)], cytoplasmic (GPD1, P21695); 1-Acyl-sn-glycerol-3-phosphate acyltransferase epsilon (AGPAT5, Q9NUQ2); Phosphatidate cytidylyltransferase 2 (CDS2, O95674); CDP-diacylglycerol--glycerol-3-phosphate 3-phosphatidyltransferase, mitochondrial (PGS1, Q32NB8); Phosphatidylglycerophosphatase and protein-tyrosine phosphatase 1 (PTPMT1, Q8WUK0); Cardiolipin synthase (CRLS1, Q9UJA2); Glycerol-3-phosphate acyltransferase

Genes in the diagram
GPAM

Metabolites
CDP-DG(i-21:0/a-25:0); Coenzyme A; Cytidine monophosphate; Cytidine triphosphate; Dihydroxyacetone phosphate; Glycerol 3-phosphate; Heptadecanoyl-CoA; Hydrogen Ion; Isohexadecanoyl-CoA; NAD; NADH; PG(16:0/16:0); Phosphate; Pyrophosphate; Water

Reactions among these elements
1. Dihydroxyacetone phosphate + NADH => Glycerol 3-phosphate + NAD; enzyme: Glycerol-3-phosphate dehydrogenase [NAD(+)], cytoplasmic (GPD1)

References
PMID 16678169, PMID 21173190, PMID 22409430, PMID 18238778, PMID 16460752, PMID 24549054, PMID 7772607, PMID 14702039, PMID 17974005